Transport, Outer Membrane in Clostridium hiranonis DSM 13275
Subsystem of EMBL GEMs Clostridium hiranonis DSM 13275, a genome-scale metabolic model of Clostridium hiranonis DSM 13275. It holds 4 reactions and 1 gene.
The model file names no subsystems; reactions are grouped by the subsystem or pathway that their identifiers have in BiGG, VMH, KEGG or MetaCyc, so a group may be only a fragment of its pathway.

1. Fe-enterobactin transport via ton system (extracellular)
   Fe-enterobactin [extracellular space] + H+ [periplasm] → H+ [cytosol] + Fe-enterobactin [periplasm]

2. 4-hydroxyphenylacetate transport via diffusion (extracellular to periplasm)
   4-Hydroxyphenylacetate [extracellular space] ⇌ 4-Hydroxyphenylacetate [periplasm]
   Genes: KGNDJEFE_RS06070

3. Salmochelin S4 Fe III transport via ton system extracellular
   H+ [periplasm] + Salmochelin-S4-Fe-III [extracellular space] → H+ [cytosol] + Salmochelin-S4-Fe-III [periplasm]

4. Tetradecenoate transport via facilitated irreversible diffusion (extracellular to periplasm)
   Tetradecenoate (n-C14:1) [extracellular space] → Tetradecenoate (n-C14:1) [periplasm]